Cardiolipin Biosynthesis CL(i-12:0/i-19:0/a-21:0/i-17:0)[rac] (SMP0524854)

Organism: Mus musculus
Category: Metabolite Pathway / Metabolic

Description:
Cardiolipin (CL) is an important component of the inner mitochondrial membrane where it constitutes about 20% of the total lipid composition. It is essential for the optimal function of numerous enzymes that are involved in mitochondrial energy metabolism (Wikipedia). Cardiolipin biosynthesis occurs mainly in the mitochondria, but there also exists an alternative synthesis route for CDP-diacylglycerol that takes place in the endoplasmic reticulum. This second route may supplement this pathway. All membrane-localized enzymes are coloured dark green in the image. First, dihydroxyacetone phosphate (or glycerone phosphate) from glycolysis is used by the cytosolic enzyme glycerol-3-phosphate dehydrogenase [NAD(+)] to synthesize sn-glycerol 3-phosphate. Second, the mitochondrial outer membrane enzyme glycerol-3-phosphate acyltransferase esterifies an acyl-group to the sn-1 position of sn-glycerol 3-phosphate to form 1-acyl-sn-glycerol 3-phosphate (lysophosphatidic acid or LPA). Third, the enzyme 1-acyl-sn-glycerol-3-phosphate acyltransferase converts LPA into phosphatidic acid (PA or 1,2-diacyl-sn-glycerol 3-phosphate) by esterifying an acyl-group to the sn-2 position of the glycerol backbone. PA is then transferred to the inner mitochondrial membrane to continue cardiolipin synthesis. Fourth, magnesium-dependent phosphatidate cytidylyltransferase catalyzes the conversion of PA into CDP-diacylglycerol. Fifth, CDP-diacylglycerol--glycerol-3-phosphate 3-phosphatidyltransferase synthesizes phosphatidylglycerophosphate (PGP). Sixth, phosphatidylglycerophosphatase and protein-tyrosine phosphatase dephosphorylates PGP to form phosphatidylglycerol (PG). Last, cardiolipin synthase catalyzes the synthesis of cardiolipin by transferring a phosphatidyl group from a second CDP-diacylglycerol to PG. It requires a divalent metal cation cofactor.

References:
PMID 3027100, PMID 3755721, PMID 3015943, PMID 1721057, PMID 16682971, PMID 16141072